Transport, Extracellular in Homo sapiens (part 2 of 3)
Subsystem of starting_model (opencobra/cobratoolbox), a genome-scale metabolic model of Homo sapiens. It holds 537 reactions and 193 genes.

reaction | equation | compartment | EC | gene rule | PMID
GLNtN1: Glutamine transport (Na, H coupled) | proton [cytosol] + 2 Sodium [extracellular space] + L-glutamine [extracellular space] ⇌ proton [extracellular space] + 2 Sodium [cytosol] + L-glutamine [cytosol] | several | - | (SLC38A5) or (SLC38A3) | -
SERDGLNexR: D-Serine/Glutamine reversible exchange | L-glutamine [cytosol] + D-serine [extracellular space] ⇌ L-glutamine [extracellular space] + D-serine [cytosol] | several | - | (SLC7A10) and (SLC3A2) | -
GLNTHRNaEx: L-threonine/L-glutamine Na-dependent exchange (Gln-L in) | Sodium [extracellular space] + L-glutamine [extracellular space] + L-threonine [cytosol] → Sodium [cytosol] + L-glutamine [cytosol] + L-threonine [extracellular space] | several | - | SLC1A5 | -
SERGLNexR: L-Serine/Glutamine reversible exchange | L-glutamine [cytosol] + L-serine [extracellular space] ⇌ L-glutamine [extracellular space] + L-serine [cytosol] | several | - | (SLC7A10) and (SLC3A2) | -
GLNt4: L-glutamine reversible transport via sodium symport | Sodium [extracellular space] + L-glutamine [extracellular space] → Sodium [cytosol] + L-glutamine [cytosol] | several | - | (SLC38A1) or (SLC6A14) or (SLC38A2) or (SLC38A4) | -
THRGLNNaEx: L-threonine/L-glutamine Na-dependent exchange (Thr-L in) | Sodium [extracellular space] + L-glutamine [cytosol] + L-threonine [extracellular space] → Sodium [cytosol] + L-glutamine [extracellular space] + L-threonine [cytosol] | several | - | SLC1A5 | -
THRGLNexR: L-threonine/glycine reversible exchange | L-glutamine [cytosol] + L-threonine [extracellular space] ⇌ L-glutamine [extracellular space] + L-threonine [cytosol] | several | - | (SLC7A10) and (SLC3A2) | -
SERTHRNaEx: L-serine/L-threonine Na-dependent exchange (Ser-L in) | Sodium [extracellular space] + L-serine [extracellular space] + L-threonine [cytosol] → Sodium [cytosol] + L-serine [cytosol] + L-threonine [extracellular space] | several | - | (SLC1A4) or (SLC1A5) | -
SERGLYexR: L-Serine/Glycine reversible exchange | Glycine [cytosol] + L-serine [extracellular space] ⇌ Glycine [extracellular space] + L-serine [cytosol] | several | - | (SLC7A10) and (SLC3A2) | -
GLYt2r: Glycine reversible transport via proton symport | proton [extracellular space] + Glycine [extracellular space] ⇌ proton [cytosol] + Glycine [cytosol] | several | - | SLC36A1 | -
GLYVESSEC: Glycine secretion via secretory vesicle (ATP driven) | H2O [cytosol] + ATP(4-) [cytosol] + 3 Glycine [cytosol] → proton [cytosol] + ADP [cytosol] + hydrogenphosphate [cytosol] + 3 Glycine [extracellular space] | several | - | SLC32A1 | -
GLYt4: Glycine transport via sodium symport | Sodium [extracellular space] + Glycine [extracellular space] → Sodium [cytosol] + Glycine [cytosol] | several | - | (SLC38A1) or (SLC6A14) or (SLC38A2) or (SLC38A4) | -
SERDGLYexR: D-Serine/Glycine reversible exchange | Glycine [cytosol] + D-serine [extracellular space] ⇌ Glycine [extracellular space] + D-serine [cytosol] | several | - | (SLC7A10) and (SLC3A2) | -
THRGLYexR: L-threonine/glycine reversible exchange | Glycine [cytosol] + L-threonine [extracellular space] ⇌ Glycine [extracellular space] + L-threonine [cytosol] | several | - | (SLC7A10) and (SLC3A2) | -
SERtN1: Serine transport (Na, H coupled) | proton [cytosol] + 2 Sodium [extracellular space] + L-serine [extracellular space] ⇌ proton [extracellular space] + 2 Sodium [cytosol] + L-serine [cytosol] | several | - | SLC38A5 | -
THRSERNaEx: L-serine/L-threonine Na-dependent exchange (Thr-L in) | Sodium [extracellular space] + L-serine [cytosol] + L-threonine [extracellular space] → Sodium [cytosol] + L-serine [extracellular space] + L-threonine [cytosol] | several | - | (SLC1A4) or (SLC1A5) | -
SERLYSNaex: Serine/Lysine Na-dependent exchange (Ser in) | Sodium [extracellular space] + L-serine [extracellular space] + L-lysinium(1+) [cytosol] → Sodium [cytosol] + L-serine [cytosol] + L-lysinium(1+) [extracellular space] | several | - | SLC7A7 and SLC3A1 | -
LYSt4: L-lysine transport in via sodium symport | Sodium [extracellular space] + L-lysinium(1+) [extracellular space] → Sodium [cytosol] + L-lysinium(1+) [cytosol] | several | - | (SLC6A14) or (SLC22A5) | -
ARGLYSex: Arginine/Lysine exchanger (Arg in) | L-lysinium(1+) [cytosol] + L-argininium(1+) [extracellular space] → L-argininium(1+) [cytosol] + L-lysinium(1+) [extracellular space] | several | - | SLC7A6 and SLC3A2 | -
LYStiDF | L-lysinium(1+) [extracellular space] → L-lysinium(1+) [cytosol] | several | - | (SLC7A1) or (SLC7A2) or (SLC38A4) or (SLC7A3) | -
SERt4: L-serine via sodium symport | Sodium [extracellular space] + L-serine [extracellular space] → Sodium [cytosol] + L-serine [cytosol] | several | - | (SLC38A1) or (SLC6A14) or (SLC38A2) or (SLC38A4) | -
THRt4: L-threonine  via sodium symport | Sodium [extracellular space] + L-threonine [extracellular space] → Sodium [cytosol] + L-threonine [cytosol] | several | - | (SLC6A14) or (SLC38A1) or (SLC38A2) | -
ASNt4: L-asparagine transport in via sodium symport | Sodium [extracellular space] + L-asparagine [extracellular space] → Sodium [cytosol] + L-asparagine [cytosol] | several | - | (SLC38A1) or (SLC6A14) or (SLC38A2) or (SLC38A4) | -
ALAt4: Alanine-Sodium symporter | Sodium [extracellular space] + L-alanine [extracellular space] → Sodium [cytosol] + L-alanine [cytosol] | several | - | (SLC38A2) or (SLC7A2) or (SLC6A14) or (SLC7A1) or (SLC38A1) or (SLC38A4) or (SLC7A3) | -
6HTSTSTERONEte: Hydroxylated testosterone transport | 6 beta hydroxy testosterone [cytosol] ⇌ 6 beta hydroxy testosterone [extracellular space] | several | - | - | -
ABTti | L-arabinitol [cytosol] → L-arabinitol [extracellular space] | several | - | - | -
ACACt2: Acetoacetate transport via proton symport | proton [extracellular space] + Acetoacetate [extracellular space] ⇌ proton [cytosol] + Acetoacetate [cytosol] | several | - | (SLC16A1) or (SLC16A7) | -
ACALDt: Acetaldehyde reversible transport | Acetaldehyde [extracellular space] ⇌ Acetaldehyde [cytosol] | several | - | - | -
ACCOAgt: Acetyl-coa transport | Acetyl-CoA [cytosol] ⇌ Acetyl-CoA [Golgi apparatus] | several | - | SLC33A1 | -
ACETONEt2: Acetone transport via proton symport | proton [extracellular space] + Acetone [extracellular space] ⇌ proton [cytosol] + Acetone [cytosol] | several | - | (SLC16A1) or (SLC16A3) or (SLC16A7) | -
ACGALFUCGALACGALFUC12GAL14ACGLCGALGLUSIDEte: Blood group intracellular transport | Type IIIA glycolipid [extracellular space] ⇌ Type IIIA glycolipid [cytosol] | several | - | - | -
ACGALFUCGALACGALFUCGALACGLCGAL14ACGLCGALGLUSIDEte: Blood group intracellular transport | Type IIIAb [extracellular space] ⇌ Type IIIAb [cytosol] | several | - | - | -
ACHVESSEC: Acetylcholine secretion via secretory vesicle (ATP driven) | 2 H2O [cytosol] + 2 ATP(4-) [cytosol] + 3 acetylcholine [cytosol] → 2 proton [cytosol] + 2 ADP [cytosol] + 2 hydrogenphosphate [cytosol] + 3 acetylcholine [extracellular space] | several | - | SLC18A3 | -
ACN13ACNGALGBSIDEte | sialyl (1,3) sialyl (2,6) galactosylgloboside [cytosol] ⇌ sialyl (1,3) sialyl (2,6) galactosylgloboside [extracellular space] | several | - | - | -
ACN23ACNGALGBSIDEte | sialyl (2,3) sialyl (2,6) galactosylgloboside [cytosol] ⇌ sialyl (2,3) sialyl (2,6) galactosylgloboside [extracellular space] | several | - | - | -
ACNACNGAL14ACGLCGALGLUSIDEte: Blood group intracellular transport | 3,8-LD1 [extracellular space] ⇌ 3,8-LD1 [cytosol] | several | - | - | -
ACNACNGALGBSIDEte | disialyl galactosylgloboside [cytosol] ⇌ disialyl galactosylgloboside [extracellular space] | several | - | - | -
ACNGALACGLCGAL14ACGLCGALGLUSIDEte: Blood group intracellular transport | VI3NeuAc-nLc6Cer [extracellular space] ⇌ VI3NeuAc-nLc6Cer [cytosol] | several | - | - | -
ACt2r: Acetate reversible transport via proton symport | proton [extracellular space] + Acetate [extracellular space] ⇌ proton [cytosol] + Acetate [cytosol] | several | - | - | -
ADEt: Adenine transport via diffusion | Adenine [extracellular space] ⇌ Adenine [cytosol] | several | - | SLC29A2 | -
ADNt: Adenosine facilated transport in cytosol | Adenosine [extracellular space] ⇌ Adenosine [cytosol] | several | - | (SLC29A2) or (SLC29A1) | -
ADNt4: Adenosine transport (Na/Adn cotransport) | Sodium [extracellular space] + Adenosine [extracellular space] → Sodium [cytosol] + Adenosine [cytosol] | several | - | (SLC28A1) or (SLC28A1) or (SLC28A3) or (SLC28A2) | -
ADNt5: Adenosine transport (1:2 Na/Adn cotransport) | 2 Sodium [extracellular space] + Adenosine [extracellular space] → 2 Sodium [cytosol] + Adenosine [cytosol] | several | - | SLC28A3 | -
ADPRIBt: ADPribose transport | ADPribose [extracellular space] → ADPribose [cytosol] | several | - | CD38 | -
ADRNLPVESSEC: Adrenaline secretion via secretory vesicle (ATP driven) | 2 H2O [cytosol] + 2 ATP(4-) [cytosol] + 3 Adrenaline [cytosol] → 2 proton [cytosol] + 2 ADP [cytosol] + 2 hydrogenphosphate [cytosol] + 3 Adrenaline [extracellular space] | several | - | (SLC18A1) or (SLC18A2) | -
AFLATOXINte: Xenobiotic transport | aflatoxin B1 [extracellular space] ⇌ aflatoxin B1 [cytosol] | several | - | - | -
AHANDROSTANGLCte: Glucuronidated compound transport | H2O [cytosol] + ATP(4-) [cytosol] + 3alpha-hydroxy-5beta-androstan-17-one 3-glucosiduronic acid [cytosol] → proton [cytosol] + ADP [cytosol] + hydrogenphosphate [cytosol] + 3alpha-hydroxy-5beta-androstan-17-one 3-glucosiduronic acid [extracellular space] | several | - | ABCC1 | -
AK2LGCHOLt: 1-Alkyl 2-Acylglycerol 3-Phosphocholine Transport, Vescicular | 1-alkyl 2-lysoglycerol 3-phosphocholine [extracellular space] ⇌ 1-alkyl 2-lysoglycerol 3-phosphocholine [cytosol] | several | - | - | -
AKGt4_3: AKG transport via sodium symport | 3 Sodium [extracellular space] + 2-Oxoglutarate [extracellular space] ⇌ 2-Oxoglutarate [cytosol] + 3 Sodium [cytosol] | several | - | (SLC13A3) or (SLC13A3) | -
ALDSTRNte: Aldosterone transport | aldosterone [cytosol] ⇌ aldosterone [extracellular space] | several | - | - | -
ANDRSTRNGLCte: Glucuronidated compound transport | H2O [cytosol] + ATP(4-) [cytosol] + androsterone 3-glucosiduronic acid [cytosol] → proton [cytosol] + ADP [cytosol] + hydrogenphosphate [cytosol] + androsterone 3-glucosiduronic acid [extracellular space] | several | - | ABCC1 | -
ANDRSTRNte: Androsterone transport | androsterone [extracellular space] ⇌ androsterone [cytosol] | several | - | - | -
ANTIPYRENEte: Xenobiotic transport | antipyrine [extracellular space] ⇌ antipyrine [cytosol] | several | - | - | -
APNNOXte: Xenobiotic transport | alpha-pinene oxide [extracellular space] ⇌ alpha-pinene oxide [cytosol] | several | - | - | -
APPNNte: Xenobiotic transport | (+)-alpha-pinene [extracellular space] ⇌ (+)-alpha-pinene [cytosol] | several | - | - | -
APRGSTRNte: Hydroxyprogesterone transport | (20S)-20-hydroxypregn-4-en-3-one [extracellular space] ⇌ (20S)-20-hydroxypregn-4-en-3-one [cytosol] | several | - | - | -
AQCOBALt: Aquacob(III)alamin uptake | Aquacob(III)alamin [extracellular space] → Aquacob(III)alamin [cytosol] | several | - | - | -
ARAB_Lt: ARAB-Lt | L-arabinose [extracellular space] ⇌ L-arabinose [cytosol] | several | - | - | -
ARGt4: L-arginine transport in via sodium symport | Sodium [extracellular space] + L-argininium(1+) [extracellular space] → Sodium [cytosol] + L-argininium(1+) [cytosol] | several | - | SLC6A14 | -
ARGtiDF | L-argininium(1+) [extracellular space] → L-argininium(1+) [cytosol] | several | - | (SLC7A1) or (SLC7A2) or (SLC38A4) or (SLC7A3) | -
ASCBt: L-ascorbate transport via facilitated diffusion | L-ascorbate [extracellular space] ⇌ L-ascorbate [cytosol] | several | - | - | -
ASCBt4: L-ascorbate transport via proton symport | Sodium [extracellular space] + L-ascorbate [extracellular space] ⇌ Sodium [cytosol] + L-ascorbate [cytosol] | several | - | (SLC23A2) or (SLC23A1) or (SLC23A2) or (SLC23A1) | -
AVITE1t: Alpha-Tocopherol (Vit. E) transport | (+)-alpha-tocopherol [extracellular space] → (+)-alpha-tocopherol [cytosol] | several | - | - | -
AVITE2t: Alpha-tocotrienol (Vit. E) transport | alpha-tocotrienol [extracellular space] → alpha-tocotrienol [cytosol] | several | - | - | -
BALAVECSEC: B-alanine secretion via secretory vesicle (ATP driven) | H2O [cytosol] + ATP(4-) [cytosol] + 3 beta-alanine [cytosol] → proton [cytosol] + ADP [cytosol] + hydrogenphosphate [cytosol] + 3 beta-alanine [extracellular space] | several | - | SLC32A1 | -
BHBt: (R)-3-Hydroxybutanoate transport via H+ symport | proton [extracellular space] + (R)-3-hydroxybutyrate [extracellular space] ⇌ proton [cytosol] + (R)-3-hydroxybutyrate [cytosol] | several | - | - | -
BTNt2 | proton [extracellular space] + Biotin [extracellular space] ⇌ proton [cytosol] + Biotin [cytosol] | several | - | SLC16A1 | -
BTNt3i: Biotin transport via sodium symport | H2O [cytosol] + ATP(4-) [cytosol] + 2 Sodium [extracellular space] + Biotin [extracellular space] → proton [cytosol] + ADP [cytosol] + hydrogenphosphate [cytosol] + 2 Sodium [cytosol] + Biotin [cytosol] | several | - | SLC5A6 | -
BTNt4i: Biotin uptake (antiport) | proton [cytosol] + Biotin [extracellular space] → proton [extracellular space] + Biotin [cytosol] | several | - | SLC19A3 | -
BUTt2r: Butyrate transport via proton symport, reversible | proton [extracellular space] + Butyrate (n-C4:0) [extracellular space] ⇌ proton [cytosol] + Butyrate (n-C4:0) [cytosol] | several | - | SLC16A1 | -
BVITEt: Beta-Tocopherol (Vit. E) transport | beta-tocopherol [extracellular space] → beta-tocopherol [cytosol] | several | - | - | -
BZt: Benzoate transport (diffusion) | benzoate [extracellular space] ⇌ benzoate [cytosol] | several | - | - | -
CAMPt: CAMP transport (ATP-dependent) | H2O [cytosol] + ATP(4-) [cytosol] + cAMP [cytosol] → proton [cytosol] + ADP [cytosol] + hydrogenphosphate [cytosol] + cAMP [extracellular space] | several | - | (ABCC4) or (ABCC5) or (ABCC5) | -
CAROtr: Beta-carotene transport via diffusion | beta-carotene [extracellular space] ⇌ beta-carotene [cytosol] | several | - | - | -
CARVEOLte: Xenobiotic transport | (-)-trans-carveol [extracellular space] ⇌ (-)-trans-carveol [cytosol] | several | - | - | -
CCA_D3t: Calcitroic acid transport from cytosol | Calcitroic acid (D3) [cytosol] → Calcitroic acid (D3) [extracellular space] | several | - | - | -
CGLYt3_2_: CGLYt3(2) | 2 proton [extracellular space] + Cys-Gly [extracellular space] → 2 proton [cytosol] + Cys-Gly [cytosol] | several | - | SLC15A2 | -
CGMPt: CGMP transport (ATP-dependent) | H2O [cytosol] + ATP(4-) [cytosol] + 3,5-cyclic GMP(1-) [cytosol] → proton [cytosol] + ADP [cytosol] + hydrogenphosphate [cytosol] + 3,5-cyclic GMP(1-) [extracellular space] | several | - | (ABCC4) or (ABCC5) or (ABCC5) | -
CHOLt4: Choline, sodium cotransport | Sodium [extracellular space] + Choline [extracellular space] ⇌ Sodium [cytosol] + Choline [cytosol] | several | - | SLC5A7 | -
CHOLtu: Choline uniport | Choline [extracellular space] ⇌ Choline [cytosol] | several | - | (SLC22A2) or (SLC22A5) or (SLC22A2) | -
CHSTEROLt: Cholesterol efflux (ATP depedent) | H2O [cytosol] + ATP(4-) [cytosol] + cholesterol [cytosol] → proton [cytosol] + ADP [cytosol] + hydrogenphosphate [cytosol] + cholesterol [extracellular space] | several | - | ABCA1 | -
CITt4_2: Citrate transport via sodium symport | 2 Sodium [extracellular space] + Citrate [extracellular space] ⇌ 2 Sodium [cytosol] + Citrate [cytosol] | several | - | SLC13A2 | -
CITt4_4: Citrate transport via sodium symport | 4 Sodium [extracellular space] + Citrate [extracellular space] ⇌ 4 Sodium [cytosol] + Citrate [cytosol] | several | - | SLC13A5 | -
CLPNDt: Fatty acid transport via diffusion | clupanodonic acid [extracellular space] ⇌ clupanodonic acid [cytosol] | several | - | - | -
CO2t: CO2 transporter via diffusion | CO2 [extracellular space] ⇌ CO2 [cytosol] | several | - | - | -
COUMARINte: Xenobiotic transport | Coumarin; 2H-1-Benzopyran-2-one [extracellular space] ⇌ Coumarin; 2H-1-Benzopyran-2-one [cytosol] | several | - | - | -
COt: CO transporter via diffusion | carbon monoxide [cytosol] ⇌ carbon monoxide [extracellular space] | several | - | - | -
CREATt4_2_r: CREATt4(2)r | 2 Sodium [extracellular space] + creatine [extracellular space] ⇌ 2 Sodium [cytosol] + creatine [cytosol] | several | - | (SLC6A8) or (SLC6A10P) | -
CRMPte: Crmp hs transport | ceramide 1-phosphate(2-) [cytosol] ⇌ ceramide 1-phosphate(2-) [extracellular space] | several | - | - | -
CRTSLt: Cortisol transport | cortisol [extracellular space] ⇌ cortisol [cytosol] | several | - | - | -
CRTSTRNt: Corticosterone transport | corticosterone [extracellular space] ⇌ corticosterone [cytosol] | several | - | - | -
CSNt: Cytosine transport via facilated diffusion | Cytosine [extracellular space] ⇌ Cytosine [cytosol] | several | - | SLC29A2 | -
CSPG_At: Chondroitin sulfate A transport, golgi to extracellular | chondroitin sulfate A (GalNAc4S-GlcA) proteoglycan [Golgi apparatus] → chondroitin sulfate A (GalNAc4S-GlcA) proteoglycan [extracellular space] | several | - | - | -
CSPG_Bt: Chondroitin sulfate B transport, golgi to extracellular | chondroitin sulfate B / dermatan sulfate (IdoA2S-GalNAc4S) proteoglycan [Golgi apparatus] → chondroitin sulfate B / dermatan sulfate (IdoA2S-GalNAc4S) proteoglycan [extracellular space] | several | - | - | -
CSPG_Ct: Chondroitin sulfate C transport, golgi to extracellular | chondroitin sulfate C (GalNAc6S-GlcA) proteoglycan [Golgi apparatus] → chondroitin sulfate C (GalNAc6S-GlcA) proteoglycan [extracellular space] | several | - | - | -
CSPG_Dt: Chondroitin sulfate D transport, golgi to extracellular | chondroitin sulfate D (GlcNAc6S-GlcA2S) proteoglycan [Golgi apparatus] → chondroitin sulfate D (GlcNAc6S-GlcA2S) proteoglycan [extracellular space] | several | - | - | -
CSPG_Et: Chondroitin sulfate E transport, golgi to extracellular | chondroitin sulfate E (GalNAc4,6diS-GlcA) proteoglycan [Golgi apparatus] → chondroitin sulfate E (GalNAc4,6diS-GlcA) proteoglycan [extracellular space] | several | - | - | -
CYANt: Cyanide transport via diffusion (extracellular to cytosol) | Hydrogen cyanide [extracellular space] ⇌ Hydrogen cyanide [cytosol] | several | - | - | -
CYTDt: Cytidine facilated transport in cytosol | Cytidine [extracellular space] ⇌ Cytidine [cytosol] | several | - | (SLC29A2) or (SLC29A1) | -
CYTDt4: Cytidine transport in via sodium symport | Sodium [extracellular space] + Cytidine [extracellular space] → Sodium [cytosol] + Cytidine [cytosol] | several | - | (SLC28A1) or (SLC28A1) or (SLC28A3) | -
CYTDt5: Cytidine transport (1:2 Na/cytd cotransport) | 2 Sodium [extracellular space] + Cytidine [extracellular space] → 2 Sodium [cytosol] + Cytidine [cytosol] | several | - | SLC28A3 | -
DADNt4: Deoxyadenosine transport via diffusion | 2-deoxyadenosine [extracellular space] ⇌ 2-deoxyadenosine [cytosol] | several | - | - | -
DAGt: Diacylglycerol Transport | diglyceride [extracellular space] ⇌ diglyceride [cytosol] | several | - | - | -
DCSPTN1t: Fatty acid transport via diffusion | docosa-4,7,10,13,16-pentaenoic acid [extracellular space] ⇌ docosa-4,7,10,13,16-pentaenoic acid [cytosol] | several | - | - | -
DCYTt: Deoxycytidine transport via diffusion | Deoxycytidine [extracellular space] ⇌ Deoxycytidine [cytosol] | several | - | - | -
DEBRISOQUINEt | Debrisoquine c [extracellular space] ⇌ Debrisoquine c [cytosol] | several | - | (SLC22A2) or (SLC22A2) | -
DGCHOLte: Bile acid intracellular transport | glycochenodeoxycholate [extracellular space] ⇌ glycochenodeoxycholate [cytosol] | several | - | - | -
DGSNt: Deoyguanosine transport via diffusion | Deoxyguanosine [extracellular space] ⇌ Deoxyguanosine [cytosol] | several | - | - | -
DHAAt1r: Dehydroascorbate transport (uniport) | dehydroascorbide(1-) [extracellular space] ⇌ dehydroascorbide(1-) [cytosol] | several | - | (SLC2A3) or (SLC2A1) or (SLC2A4) | -
DIGALSGALSIDEte: Transport of Digalactosylceramidesulfate | Digalactosylceramidesulfate [cytosol] ⇌ Digalactosylceramidesulfate [extracellular space] | several | - | - | -
DINt: Deoxyinosine transport via diffusion | Deoxyinosine [extracellular space] ⇌ Deoxyinosine [cytosol] | several | - | - | -
DLNLCGt: Fatty acid transport via diffusion | dihomo-gamma-linolenic acid (n-6) [extracellular space] ⇌ dihomo-gamma-linolenic acid (n-6) [cytosol] | several | - | - | -
DMANTIPYRINEte: Xenobiotic transport | demethylated antipyrine [extracellular space] ⇌ demethylated antipyrine [cytosol] | several | - | - | -
DMHPTCRNte: 2,6 dimethylheptanoyl carnitine transport | 2,6 dimethylheptanoyl carnitine [cytosol] ⇌ 2,6 dimethylheptanoyl carnitine [extracellular space] | several | - | - | -
DOPASFt: Dopamine 3-0-sulfate transport (diffusion) | dopamine 3-O-sulfate [cytosol] → dopamine 3-O-sulfate [extracellular space] | several | - | - | -
DRIBt: Deoxyribose transport via diffusion | Deoxyribose [extracellular space] ⇌ Deoxyribose [cytosol] | several | - | - | -
DURIt: Deoxyuridine transport via diffusion | Deoxyuridine [extracellular space] ⇌ Deoxyuridine [cytosol] | several | - | - | -
D_3AIBt: D-3AIBt | D-3-Amino-isobutanoate [cytosol] → D-3-Amino-isobutanoate [extracellular space] | several | - | - | -
D_LACt2: D-LACt2 | proton [extracellular space] + (R)-lactate [extracellular space] ⇌ proton [cytosol] + (R)-lactate [cytosol] | several | - | (SLC16A7) or (SLC16A8) or (SLC16A1) or (SLC16A3) | -
EAFLATOXINte: Xenobiotic transport | aflatoxin B1 exo-8,9-epoxide [extracellular space] ⇌ aflatoxin B1 exo-8,9-epoxide [cytosol] | several | - | - | -
EBASTINEOHte: Xenobiotic transport | hydroxylated ebastine [extracellular space] ⇌ hydroxylated ebastine [cytosol] | several | - | - | -
EBASTINEte: Xenobiotic transport | Ebastine c [extracellular space] ⇌ Ebastine c [cytosol] | several | - | - | -
EICOSTETt: Fatty acid transport via diffusion | eicosatetranoic acid [extracellular space] ⇌ eicosatetranoic acid [cytosol] | several | - | - | -
ELAIDt: Fatty acid transport via diffusion | elaidate [extracellular space] ⇌ elaidate [cytosol] | several | - | - | -
ESTRADIOLt: Transport of Estradiol | Estradiol c [extracellular space] ⇌ Estradiol c [cytosol] | several | - | - | -
ESTRIOLGLCte: Glucuronidated compound transport | H2O [cytosol] + ATP(4-) [cytosol] + 16-Glucuronide-estriol [cytosol] → proton [cytosol] + ADP [cytosol] + hydrogenphosphate [cytosol] + 16-Glucuronide-estriol [extracellular space] | several | - | ABCC1 | -
ESTRONEGLCt: ABC transporter | H2O [cytosol] + ATP(4-) [cytosol] + estrone 3-glucosiduronic acid [cytosol] → proton [cytosol] + ADP [cytosol] + hydrogenphosphate [cytosol] + estrone 3-glucosiduronic acid [extracellular space] | several | - | (ABCC3) or (ABCC3) or (ABCC3) | -
ESTRONESt2: Estrone-3-sulfate transport via sodium cotransport | 2 Sodium [extracellular space] + estrone 3-sulfate(1-) [extracellular space] → 2 Sodium [cytosol] + estrone 3-sulfate(1-) [cytosol] | several | - | SLC10A1 | -
ETOHt: Ethanol reversible transport | Ethanol [extracellular space] ⇌ Ethanol [cytosol] | several | - | - | -
FE2t: Iron  II  transport | Fe2+ [extracellular space] → Fe2+ [cytosol] | several | - | - | -
FRUt1r: D-fructose transport in via uniport | D-Fructose [extracellular space] ⇌ D-Fructose [cytosol] | several | - | (SLC2A8) or (SLC2A2) or (SLC2A7) or (SLC2A5) or (SLC2A11) | -
FRUt4: D-fructose transport  via sodium cotransport | Sodium [extracellular space] + D-Fructose [extracellular space] ⇌ Sodium [cytosol] + D-Fructose [cytosol] | several | - | SLC5A9 | -
FUC13GALACGLCGAL14ACGLCGALGLUSIDEte: Blood group intracellular transport | III3Fuc-nLc6Cer [extracellular space] ⇌ III3Fuc-nLc6Cer [cytosol] | several | - | - | -
FUC14GALACGLCGALGLUSIDEte: Blood group intracellular transport | Lea glycolipid [extracellular space] ⇌ Lea glycolipid [cytosol] | several | - | - | -
FUCACGALFUCGALACGLCGALGLUSIDEte: Blood group intracellular transport | (Gal)2 (GalNAc)1 (Glc)1 (GlcNAc)1 (LFuc)2 (Cer)1 [extracellular space] ⇌ (Gal)2 (GalNAc)1 (Glc)1 (GlcNAc)1 (LFuc)2 (Cer)1 [cytosol] | several | - | - | -
FUCACNGAL14ACGLCGALGLUSIDEte: Blood group intracellular transport | IV3-a-NeuAc,III3-a-Fuc-nLc4Cer [extracellular space] ⇌ IV3-a-NeuAc,III3-a-Fuc-nLc4Cer [cytosol] | several | - | - | -
FUCACNGALACGLCGALGLUSIDEte: Blood group intracellular transport | IV3-a-Neu5Ac,III4-a-Fuc-Lc4Cer [extracellular space] ⇌ IV3-a-Neu5Ac,III4-a-Fuc-Lc4Cer [cytosol] | several | - | - | -
FUCFUC12GAL14ACGLCGALGLUSIDEte: Blood group intracellular transport | Ley glycolipid [extracellular space] ⇌ Ley glycolipid [cytosol] | several | - | - | -
FUCFUC132GALACGLCGAL14ACGLCGALGLUSIDEte: Blood group intracellular transport | V3Fuc,III3Fuc-nLc6Cer [extracellular space] ⇌ V3Fuc,III3Fuc-nLc6Cer [cytosol] | several | - | - | -
FUCFUCFUCGALACGLC13GALACGLCGAL14ACGLCGALGLUSIDEte: Blood group intracellular transport | (Gal)4 (Glc)1 (GlcNAc)3 (LFuc)3 (Cer)1 [extracellular space] ⇌ (Gal)4 (Glc)1 (GlcNAc)3 (LFuc)3 (Cer)1 [cytosol] | several | - | - | -
FUCFUCFUCGALACGLCGAL14ACGLCGALGLUSIDEte: Blood group intracellular transport | (Gal)3 (Glc)1 (GlcNAc)2 (LFuc)3 (Cer)1 [extracellular space] ⇌ (Gal)3 (Glc)1 (GlcNAc)2 (LFuc)3 (Cer)1 [cytosol] | several | - | - | -
FUCFUCGALACGLCGALGLUSIDEte: Blood group intracellular transport | Leb glycolipid [extracellular space] ⇌ Leb glycolipid [cytosol] | several | - | - | -
FUCGAL14ACGLCGALGLUSIDEte: Blood group intracellular transport | Lacto-N-fucopentaosyl III ceramide [extracellular space] ⇌ Lacto-N-fucopentaosyl III ceramide [cytosol] | several | - | - | -
FUCGALFUCGALACGLCGALGLUSIDEte: Blood group intracellular transport | (Gal)3 (Glc)1 (GlcNAc)1 (LFuc)2 (Cer)1 [extracellular space] ⇌ (Gal)3 (Glc)1 (GlcNAc)1 (LFuc)2 (Cer)1 [cytosol] | several | - | - | -
FUCGALGBSIDEte: Transport of Fucosyl Galactosylgloboside | fucosyl galactosylgloboside [cytosol] ⇌ fucosyl galactosylgloboside [extracellular space] | several | - | - | -
GALACGLCGALGBSIDEte: Transport of Gal-GlcNac-Gal Globoside | Gal-GlcNAc-Gal globoside [cytosol] ⇌ Gal-GlcNAc-Gal globoside [extracellular space] | several | - | - | -
GALFUC12GAL14ACGLCGALGLUSIDEte: Blood group intracellular transport | (Gal)3 (Glc)1 (GlcNAc)1 (LFuc)1 (Cer)1 [extracellular space] ⇌ (Gal)3 (Glc)1 (GlcNAc)1 (LFuc)1 (Cer)1 [cytosol] | several | - | - | -
GALFUCGALACGLCGAL14ACGLCGALGLUSIDEte: Blood group intracellular transport | (Gal)4 (Glc)1 (GlcNAc)2 (LFuc)1 (Cer)1 [extracellular space] ⇌ (Gal)4 (Glc)1 (GlcNAc)2 (LFuc)1 (Cer)1 [cytosol] | several | - | - | -
GALGALFUCFUCGALACGLCGALACGLCGAL14ACGLCGALGLUSIDEte: Blood group intracellular transport | (Gal)6 (Glc)1 (GlcNAc)3 (LFuc)2 (Cer)1 [extracellular space] ⇌ (Gal)6 (Glc)1 (GlcNAc)3 (LFuc)2 (Cer)1 [cytosol] | several | - | - | -
GALGALGALTHCRMte: Transport of Gal-Gal-Gal-Gal-Gal-Glc-Cer | Gal-Gal-Gal-Gal-Gal-Glc-Cer [cytosol] ⇌ Gal-Gal-Gal-Gal-Gal-Glc-Cer [extracellular space] | several | - | - | -
GALt1r: Galactose transport (uniport) | D-Galactose [extracellular space] ⇌ D-Galactose [cytosol] | several | - | (SLC2A8) or (SLC2A1) or (SLC2A3) or (SLC2A2) or (SLC2A10) | -
GALt2_2: D-galactose transport  via proton symport | 2 proton [extracellular space] + D-Galactose [extracellular space] ⇌ 2 proton [cytosol] + D-Galactose [cytosol] | several | - | SLC5A1 | -
GALt4: Galactose transport via sodium symport | Sodium [extracellular space] + D-Galactose [extracellular space] ⇌ Sodium [cytosol] + D-Galactose [cytosol] | several | - | SLC5A9 | -
GALt4_2: Galactose transport via sodium symport | 2 Sodium [extracellular space] + D-Galactose [extracellular space] ⇌ 2 Sodium [cytosol] + D-Galactose [cytosol] | several | - | SLC5A1 | -
GAMt1r: Glucosamine transport (uniport) | D-Glucosamine [extracellular space] ⇌ D-Glucosamine [cytosol] | several | - | (SLC2A1) or (SLC2A4) or (SLC2A2) | -
GBSIDEte: Globoside transport | globoside [cytosol] ⇌ globoside [extracellular space] | several | - | - | -
GD1B2te: Gd1b2 hs transport | GD1beta [cytosol] ⇌ GD1beta [extracellular space] | several | - | - | -
GD1Cte: Gd1c hs  transport | GD1c [cytosol] ⇌ GD1c [extracellular space] | several | - | - | -
GDCHOLAte: Bile acid intracellular transport | glycochenodeoxycholate [extracellular space] ⇌ glycochenodeoxycholate [cytosol] | several | - | - | -
GLCMter: Glucose transport via membrane vesicle | D-glucose [endoplasmic reticulum] → D-glucose [extracellular space] | several | - | - | -
GLCt1r | D-glucose [extracellular space] ⇌ D-glucose [cytosol] | several | - | (SLC2A11) or (SLC2A4) or (SLC2A9) or (SLC2A12) or (SLC2A1) or (SLC2A6) or (SLC2A8) or (SLC2A2) or (SLC2A7) or (SLC2A9) or (SLC2A14) or (SLC2A3) or (SLC2A10) | -
GLCt2_2: D-glucose transport in via proton symport | 2 proton [extracellular space] + D-glucose [extracellular space] ⇌ 2 proton [cytosol] + D-glucose [cytosol] | several | - | SLC5A1 | -
GLCt2r | proton [extracellular space] + D-glucose [extracellular space] ⇌ proton [cytosol] + D-glucose [cytosol] | several | - | SLC5A2 | -
GLCt4: Glucose transport via sodium symport | Sodium [extracellular space] + D-glucose [extracellular space] ⇌ Sodium [cytosol] + D-glucose [cytosol] | several | - | (SLC5A9) or (SLC5A12) or (SLC5A3) or (SLC5A10) or (SLC5A2) | -
GLCt4_2: Glucose transport via sodium symport | 2 Sodium [extracellular space] + D-glucose [extracellular space] ⇌ 2 Sodium [cytosol] + D-glucose [cytosol] | several | - | SLC5A1 | -
GLYBt4_2_r: GLYBt4(2)r | 2 Sodium [extracellular space] + Glycine betaine [extracellular space] ⇌ 2 Sodium [cytosol] + Glycine betaine [cytosol] | several | - | SLC6A12 | -
GLYC_St: GLYC-St | (S)-Glycerate [cytosol] → (S)-Glycerate [extracellular space] | several | - | - | -
GLYCt: Glycerol transport via channel | Glycerol [cytosol] ⇌ Glycerol [extracellular space] | several | - | - | -
GP1CALPHAte: Gp1calpha hs transport | GP1c alpha [cytosol] ⇌ GP1c alpha [extracellular space] | several | - | - | -
GP1Cte: Gp1c hs transport | GP1c [cytosol] ⇌ GP1c [extracellular space] | several | - | - | -
GQ1BALPHAte: Gq1balpha hs transport | GQ1balpha [cytosol] ⇌ GQ1balpha [extracellular space] | several | - | - | -
GQ1Bte: Gq1b hs transport | GQ1b [cytosol] ⇌ GQ1b [extracellular space] | several | - | - | -
GSNt: Guanosine facilated transport in cytosol | Guanosine [extracellular space] ⇌ Guanosine [cytosol] | several | - | (SLC29A2) or (SLC29A1) | -
GSNt4: Guanosine transport in via sodium symport | Sodium [extracellular space] + Guanosine [extracellular space] → Sodium [cytosol] + Guanosine [cytosol] | several | - | (SLC28A2) or (SLC28A3) | -
GSNt5: Guanosine transport in via sodium (1:2) symport | 2 Sodium [extracellular space] + Guanosine [extracellular space] → 2 Sodium [cytosol] + Guanosine [cytosol] | several | - | SLC28A3 | -
GT1Ate: Gt1a hs transport | GT1a [cytosol] ⇌ GT1a [extracellular space] | several | - | - | -
GUAt: Guanine transport | Guanine [extracellular space] ⇌ Guanine [cytosol] | several | - | SLC29A2 | -
H2O2t: Hydrogen peroxide transport via diffusion | Hydrogen peroxide [extracellular space] ⇌ Hydrogen peroxide [cytosol] | several | - | - | -
H2Ot: H2O transport via diffusion | H2O [extracellular space] ⇌ H2O [cytosol] | several | - | SLC5A1 | -
HCOUMARINte: Xenobiotic transport | umbelliferone [extracellular space] ⇌ umbelliferone [cytosol] | several | - | - | -
HDCEAtr | Hexadecenoate (n-C16:1) [extracellular space] ⇌ Hexadecenoate (n-C16:1) [cytosol] | several | - | - | -
HESTRATRIOLte: Hydroxylated estrogen derivative transport | 4,17 dihydroxy estradiol [cytosol] ⇌ 4,17 dihydroxy estradiol [extracellular space] | several | - | - | -
HEXCt: Fatty acid transport via diffusion | cerotate [extracellular space] ⇌ cerotate [cytosol] | several | - | - | -
HISt4: L-histidine transport in via sodium symport | Sodium [extracellular space] + L-histidine [extracellular space] → Sodium [cytosol] + L-histidine [cytosol] | several | - | (SLC6A14) or (SLC38A2) | -
HIStN1: Histidine transport (Na, H coupled) | proton [cytosol] + 2 Sodium [extracellular space] + L-histidine [extracellular space] ⇌ proton [extracellular space] + 2 Sodium [cytosol] + L-histidine [cytosol] | several | - | SLC38A3 | -
HIStiDF: L-histidine transport via diffusion (extracellular to cytosol) | L-histidine [extracellular space] → L-histidine [cytosol] | several | - | SLC38A4 | -
HOMt4: L-homoserine via sodium symport | Sodium [extracellular space] + L-homoserine [extracellular space] → Sodium [cytosol] + L-homoserine [cytosol] | several | - | (SLC7A1) or (SLC7A3) or (SLC7A2) | -
HPACtr: Hydroxyphenylacetate transport via diffusion | 4-hydroxyphenylacetate [cytosol] ⇌ 4-hydroxyphenylacetate [extracellular space] | several | - | - | -
HPDCAt: Fatty acid transport via diffusion | margarate [extracellular space] ⇌ margarate [cytosol] | several | - | - | -
HSPGt: Heparan sulfate transport, golgi to extracellular | heparan sulfate proteoglycan [Golgi apparatus] → heparan sulfate proteoglycan [extracellular space] | several | - | - | -
HTAXOLte: Xenobiotic transport | 6 alpha hydroxy taxol/ 6 alpha hydroxy paclitaxel [extracellular space] ⇌ 6 alpha hydroxy taxol/ 6 alpha hydroxy paclitaxel [cytosol] | several | - | - | -
HYXNt: Hypoxanthine transport | Hypoxanthine [extracellular space] ⇌ Hypoxanthine [cytosol] | several | - | SLC29A2 | -
ILEt4: L-isoleucine transport in via sodium symport | Sodium [extracellular space] + L-isoleucine [extracellular space] → Sodium [cytosol] + L-isoleucine [cytosol] | several | - | SLC6A14 | -